AGORA2 Lachnoclostridium nov ERR1022388: Purine catabolism
Organism: Lachnoclostridium nov ERR1022388
10 reactions and 7 genes.
Reactions are grouped by the subsystem they have in other AGORA2 strains.

1. 5aizc decarboxylase (5AIZCDC), EC 4.1.1.21
   5-amino-1-(5-phospho-D-ribosyl)imidazole-4-carboxylate + proton -> 5-amino-1-(5-phospho-D-ribosyl)imidazole + Carbon dioxide  (cytoplasm)
   Genes: (ERR1022388.contigs.RAST.CDS.862 and unknown gene) or ERR1022388.contigs.RAST.CDS.862

2. Adenosine Deaminase (ADA), EC 3.5.4.4
   Adenosine + Water + proton -> Inosine + Ammonium  (cytoplasm)
   Genes: ERR1022388.contigs.RAST.CDS.1163

3. Purine-Nucleoside Phosphorylase (Inosine) (PUNP5), EC 2.4.2.1, 2.4.2.15
   Inosine + hydrogenphosphate <-> Hypoxanthine + alpha-D-Ribose 1-phosphate  (cytoplasm)
   Genes: ERR1022388.contigs.RAST.CDS.1337

4. Purine-Nucleoside Phosphorylase (Deoxyinosine) (PUNP6), EC 2.4.2.1, 2.4.2.4
   Deoxyinosine + hydrogenphosphate <-> 2-Deoxy-D-ribose 1-phosphate + Hypoxanthine  (cytoplasm)
   Genes: ERR1022388.contigs.RAST.CDS.1337

5. Purine-Nucleoside Phosphorylase (Deoxyadenosine) (PUNP2), EC 2.4.2.1
   2-deoxyadenosine + hydrogenphosphate <-> 2-Deoxy-D-ribose 1-phosphate + Adenine  (cytoplasm)
   Genes: ERR1022388.contigs.RAST.CDS.1337

6. Purine-Nucleoside Phosphorylase (Deoxyguanosine) (PUNP4), EC 2.4.2.1, 2.4.2.4
   Deoxyguanosine + hydrogenphosphate <-> 2-Deoxy-D-ribose 1-phosphate + Guanine  (cytoplasm)
   Genes: ERR1022388.contigs.RAST.CDS.1337

7. Purine-Nucleoside Phosphorylase (Guanosine) (PUNP3), EC 2.4.2.1, 2.4.2.15
   Guanosine + hydrogenphosphate <-> Guanine + alpha-D-Ribose 1-phosphate  (cytoplasm)
   Genes: ERR1022388.contigs.RAST.CDS.1337

8. 5-Nucleotidase (IMP) (NTD11), EC 3.1.3.5, 3.1.3.99
   Water + IMP -> Inosine + hydrogenphosphate  (cytoplasm)
   Genes: ERR1022388.contigs.RAST.CDS.1186

9. Xanthine phosphoribosyltransferase, reversible (XPPTr), EC 2.4.2.22, 2.4.2.8
   Diphosphate + Xanthosine 5-phosphate <-> 5-Phospho-alpha-D-ribose 1-diphosphate + Xanthine  (cytoplasm)
   Genes: ERR1022388.contigs.RAST.CDS.1803 or ERR1022388.contigs.RAST.CDS.599

10. Xanthine:NAD+ Oxidoreductase (r0502), EC 1.17.1.4
   Water + Nicotinamide adenine dinucleotide + Xanthine -> proton + Nicotinamide adenine dinucleotide - reduced + Urate  (cytoplasm)
   Genes: unknown gene and ERR1022388.contigs.RAST.CDS.993 and unknown gene

Genes: ERR1022388.contigs.RAST.CDS.862, ERR1022388.contigs.RAST.CDS.1163, ERR1022388.contigs.RAST.CDS.1186, ERR1022388.contigs.RAST.CDS.1337, ERR1022388.contigs.RAST.CDS.1803, ERR1022388.contigs.RAST.CDS.599, ERR1022388.contigs.RAST.CDS.993